AGORA 1.03 Flavonifractor plautii ATCC 29863: Peptide metabolism
Organism: Flavonifractor plautii ATCC 29863
18 reactions and 6 genes.

1. Hydrolysis of L-alanyl-L-aspartate (ALAASP1c)
   L-alanyl-L-aspartate + H2O <=> L-alanine + L-aspartate(1-)  (cytosol)
   Genes: g.26645.CDS.3544 or (g.26645.CDS.2041 or g.26645.CDS.529 or g.26645.CDS.3437) or g.26645.CDS.3439 or g.26645.CDS.906

2. Hydrolysis of L-alanyl-L-glutamine (ALAGLN1c)
   L-alanyl-L-glutamine + H2O <=> L-alanine + L-glutamine  (cytosol)
   Genes: g.26645.CDS.3544 or (g.26645.CDS.529 or g.26645.CDS.3437 or g.26645.CDS.2041) or g.26645.CDS.3439 or g.26645.CDS.906

3. Hydrolysis of L-alanyl-L-glutamate (ALAGLU1c)
   L-alanyl-L-glutamate + H2O <=> L-alanine + L-glutamate(1-)  (cytosol)
   Genes: g.26645.CDS.3544 or (g.26645.CDS.529 or g.26645.CDS.3437 or g.26645.CDS.2041) or g.26645.CDS.3439 or g.26645.CDS.906

4. Hydrolysis of L-alanylglycine (ALAGLY1c)
   L-alanylglycine + H2O <=> L-alanine + Glycine  (cytosol)
   Genes: g.26645.CDS.3544 or (g.26645.CDS.2041 or g.26645.CDS.529 or g.26645.CDS.3437) or g.26645.CDS.3439 or g.26645.CDS.906

5. Hydrolysis of L-alanyl-L-histidine (ALAHIS1c)
   L-alanyl-L-histidine + H2O <=> L-alanine + L-histidine  (cytosol)
   Genes: g.26645.CDS.3544 or (g.26645.CDS.2041 or g.26645.CDS.3437 or g.26645.CDS.529) or g.26645.CDS.3439 or g.26645.CDS.906

6. Hydrolysis of L-alanyl-L-leucine (ALALEU1c)
   L-alanyl-L-leucine + H2O <=> L-alanine + L-leucine  (cytosol)
   Genes: g.26645.CDS.3544 or (g.26645.CDS.529 or g.26645.CDS.3437 or g.26645.CDS.2041) or g.26645.CDS.3439 or g.26645.CDS.906

7. Hydrolysis of L-alanyl-L-threonine (ALATHR1c)
   L-alanyl-L-threonine + H2O <=> L-alanine + L-threonine  (cytosol)
   Genes: g.26645.CDS.3544 or (g.26645.CDS.2041 or g.26645.CDS.3437 or g.26645.CDS.529) or g.26645.CDS.3439 or g.26645.CDS.906

8. Hydrolysis of L-methionyl-L-alanine (METALA1c)
   H2O + L-methionyl-L-alanine <=> L-alanine + L-methionine  (cytosol)
   Genes: g.26645.CDS.3544 or (g.26645.CDS.2041 or g.26645.CDS.529 or g.26645.CDS.3437) or g.26645.CDS.3439 or g.26645.CDS.906

9. Hydrolysis of Glycyl-L-methionine (GLYMET1c)
   Glycyl-L-methionine + H2O <=> Glycine + L-methionine  (cytosol)
   Genes: g.26645.CDS.3544 or (g.26645.CDS.529 or g.26645.CDS.3437 or g.26645.CDS.2041) or g.26645.CDS.3439 or g.26645.CDS.906

10. Hydrolysis of Glycyl-L-asparagine (GLYASN1c)
   Glycyl-L-asparagine + H2O <=> L-asparagine + Glycine  (cytosol)
   Genes: g.26645.CDS.3544 or (g.26645.CDS.2041 or g.26645.CDS.529 or g.26645.CDS.3437) or g.26645.CDS.3439 or g.26645.CDS.906

11. Hydrolysis of Glycyl-L-aspartate (GLYASP1c)
   Glycyl-L-aspartate + H2O <=> L-aspartate(1-) + Glycine  (cytosol)
   Genes: g.26645.CDS.3544 or (g.26645.CDS.2041 or g.26645.CDS.529 or g.26645.CDS.3437) or g.26645.CDS.3439 or g.26645.CDS.906

12. Hydrolysis of Glycyl-L-glutamine (GLYGLN1c)
   Glycyl-L-glutamine + H2O <=> L-glutamine + Glycine  (cytosol)
   Genes: g.26645.CDS.3544 or (g.26645.CDS.2041 or g.26645.CDS.529 or g.26645.CDS.3437) or g.26645.CDS.3439 or g.26645.CDS.906

13. Hydrolysis of Glycyl-L-glutamate (GLYGLU1c)
   Glycyl-L-glutamate + H2O <=> L-glutamate(1-) + Glycine  (cytosol)
   Genes: g.26645.CDS.3544 or (g.26645.CDS.2041 or g.26645.CDS.3437 or g.26645.CDS.529) or g.26645.CDS.3439 or g.26645.CDS.906

14. Hydrolysis of Glycylleucine (GLYLEUHYDROc), EC 3.4.11.2
   Glycylleucine + H2O <=> Glycine + L-leucine  (cytosol)
   Genes: g.26645.CDS.3544 or (g.26645.CDS.2041 or g.26645.CDS.529 or g.26645.CDS.3437) or g.26645.CDS.3439 or g.26645.CDS.906

15. Hydrolysis of Glycylphenylalanine (GLYPHEHYc), EC 3.4.11.2, 3.4.13
   Glycylphenylalanine + H2O <=> Glycine + L-phenylalanine  (cytosol)
   Genes: g.26645.CDS.3544 or (g.26645.CDS.3437 or g.26645.CDS.529 or g.26645.CDS.2041) or g.26645.CDS.3439 or g.26645.CDS.906

16. Hydrolysis of Prolylglycine (GLYPROPRO1c), EC 3.4.13.18
   Glycylproline + H2O <=> Glycine + L-proline  (cytosol)
   Genes: g.26645.CDS.3544 or (g.26645.CDS.2041 or g.26645.CDS.529 or g.26645.CDS.3437) or g.26645.CDS.3439 or g.26645.CDS.906

17. Hydrolysis of Glycyl-L-tyrosine (GLYTYR1c)
   Glycyl-L-tyrosine + H2O <=> Glycine + L-tyrosine  (cytosol)
   Genes: g.26645.CDS.3544 or (g.26645.CDS.529 or g.26645.CDS.3437 or g.26645.CDS.2041) or g.26645.CDS.3439 or g.26645.CDS.906

18. Gly-Cys aminopeptidase (AMPTASEGC)
   Gly-Cys + H2O => L-cysteine + Glycine  (cytosol)
   Genes: g.26645.CDS.3544 or (g.26645.CDS.2041 or g.26645.CDS.3437 or g.26645.CDS.529) or g.26645.CDS.3439 or g.26645.CDS.906

Genes: g.26645.CDS.3544, g.26645.CDS.2041, g.26645.CDS.529, g.26645.CDS.3437, g.26645.CDS.3439, g.26645.CDS.906